One subsystem of 84030.0 (lanl/friendlyNets), a genome-scale metabolic model of Lacrimispora saccharolytica: 21 reactions and 32 genes.
The model file names no subsystems; reactions are grouped by the subsystem or pathway that their identifiers have in BiGG, VMH, KEGG or MetaCyc, so a group may be only a fragment of its pathway.

- ATP + L-Aspartate ⇌ 4-Phospho-L-aspartate + ADP in the cytosol. ATP:L-aspartate 4-phosphotransferase (EC 2.7.2.4), encoded by QRV18582.1 or QRV18295.1.
- NADPH + H+ + 4-Phospho-L-aspartate → NADP + Phosphate + L-Aspartate4-semialdehyde in the cytosol. L-Aspartate-4-semialdehyde:NADP+ oxidoreductase (phosphorylating) (EC 1.2.1.11), encoded by QRV21286.1.
- L-Homoserine + NAD ⇌ NADH + H+ + L-Aspartate4-semialdehyde in the cytosol. L-Homoserine:NAD+ oxidoreductase (EC 1.1.1.3), encoded by QRV18583.1.
- NADP + L-Homoserine ⇌ NADPH + H+ + L-Aspartate4-semialdehyde in the cytosol. L-Homoserine:NADP+ oxidoreductase (EC 1.1.1.3), encoded by QRV18583.1.
- Glycerate + ATP → 3-Phosphoglycerate + ADP + H+ in the cytosol. ATP:(R)-glycerate 3-phosphotransferase (EC 2.7.1.31), encoded by QRV20690.1.
- NAD + 3-Phosphoglycerate ⇌ 3-Phosphonooxypyruvate + NADH + H+ in the cytosol. 3-Phospho-D-glycerate:NAD+ 2-oxidoreductase (EC 1.1.1.95), encoded by QRV22237.1 or QRV21566.1 or QRV21359.1.
- phosphoserine + 2-Oxoglutarate ⇌ L-Glutamate + 3-Phosphonooxypyruvate in the cytosol. 3-Phosphoserine:2-oxoglutarate aminotransferase (EC 2.6.1.52), encoded by QRV19718.1.
- O2 + Aminoacetone + H2O → H2O2 + 2-Oxopropanal + NH3 in the cytosol. Aminoacetone:oxygen oxidoreductase(deaminating)(flavin-containing) (EC 1.4.3.21, 1.4.3.4), encoded by QRV20623.1.
- NADP + Glycerate ⇌ Hydroxypyruvate + NADPH + H+ in the cytosol. D-Glycerate:NADP+ 2-oxidoreductase (EC 1.1.1.79, 1.1.1.81), encoded by QRV20089.1.
- NAD + Glycerate ⇌ NADH + H+ + Hydroxypyruvate in the cytosol. D-Glycerate:NAD+ 2-oxidoreductase (EC 1.1.1.26, 1.1.1.29, 1.1.1.81), encoded by QRV20089.1.
- O-Phospho-L-homoserine + H2O → Phosphate + L-Threonine in the cytosol. O-phospho-L-homoserine phosphate-lyase (adding water;L-threonine-forming) (EC 4.2.3.1, 4.2.99.2), encoded by QRV18721.1.
- L-Threonine → 2-Oxobutyrate + NH3 in the cytosol. L-threonine ammonia-lyase (2-oxobutanoate-forming) (EC 4.3.1.19), encoded by QRV21242.1.
- L-Threonine ⇌ Glycine + Acetaldehyde in the cytosol. L-threonine acetaldehyde-lyase (glycine-forming) (EC 4.1.2.5), encoded by QRV18427.1.
- H2O + Glycine + 5-10-Methylenetetrahydrofolate ⇌ Tetrahydrofolate + L-Serine in the cytosol. 5,10-Methylenetetrahydrofolate:glycine hydroxymethyltransferase (EC 2.1.2.1), encoded by QRV22138.1.
- L-Serine → Pyruvate + NH3 in the cytosol. L-serine ammonia-lyase (EC 4.2.1.13, 4.3.1.17, 4.3.1.19), encoded by QRV21242.1 or ((QRV18402.1 or QRV18847.1) and (QRV18846.1 or QRV18403.1)).
- L-Serine + Indoleglycerol phosphate → H2O + L-Tryptophan + Glyceraldehyde3-phosphate in the cytosol. L-serine hydro-lyase [adding 1-C-(indol-3-yl)glycerol 3-phosphate; L-tryptophan and glyceraldehyde-3-phosphate-forming] (EC 4.2.1.20), encoded by QRV19740.1 and (QRV20685.1 or QRV19739.1).
- Tetrahydrofolate + S-Aminomethyldihydrolipoylprotein → NH3 + 5-10-Methylenetetrahydrofolate + Dihydrolipolprotein in the cytosol. S-aminomethyldihydrolipoylprotein:(6S)-tetrahydrofolate aminomethyltransferase (ammonia-forming) (EC 2.1.2.10), encoded by QRV21586.1 and (QRV21587.1 or QRV21891.1).
- Dihydrolipolprotein + NAD ⇌ Lipoylprotein + NADH + H+ in the cytosol. dihydrolipoylprotein:NAD+ oxidoreductase (EC 1.8.1.4), encoded by QRV21582.1 or QRV20436.1 or QRV18095.1.
- Glycine + H+ + Lipoylprotein → S-Aminomethyldihydrolipoylprotein + CO2 in the cytosol. glycine:lipoylprotein oxidoreductase (decarboxylating and acceptor-aminomethylating) (EC 1.4.4.2), encoded by QRV21585.1 or QRV21584.1.
- L-Allothreonine ⇌ Glycine + Acetaldehyde in the cytosol. L-Allothreonine acetaldehyde-lyase (EC 4.1.2.48, 4.1.2.49, 4.1.2.5), encoded by QRV18427.1.
- NAD + Choline ⇌ Betaine aldehyde + NADH + H+ in the cytosol. choline dehydrogenase (EC 1.1.1.1), encoded by QRV19150.1 or QRV21321.1.

Subsystem: Glycine, serine and threonine metabolism